A KEGG organism pathway
Organism: Burkholderia pseudomallei MSHR520 (Prokaryotes > Bacteria > Betaproteobacteria > Burkholderia) (part 5 of 11)
Derived from the reference map by orthology, which does not show that the pathway is active here.

Reaction sequence 73
Step 10: Cobalt-dihydro-precorrin 6 <=> Cobalt-precorrin 7. Cobalt-dihydro-precorrin 6 + S-Adenosyl-L-methionine <=> Cobalt-precorrin 7 + S-Adenosyl-L-homocysteine + CO2 (R07774, EC 2.1.1.196). Catalysed by precorrin-6B C5,15-methyltransferase / cobalt-precorrin-6B C5,C15-methyltransferase: cbiT (BBX_2219).
Step 11: Cobalt-precorrin 7 <=> Cobalt-precorrin 8. Cobalt-precorrin 7 + S-Adenosyl-L-methionine <=> Cobalt-precorrin 8 + S-Adenosyl-L-homocysteine (R07775, EC 2.1.1.289). Catalysed by precorrin-6B C5,15-methyltransferase / cobalt-precorrin-6B C5,C15-methyltransferase: cbiT.
Step 12: Cobalt-precorrin 8 <=> Cobyrinate (R05814, EC 5.4.99.60). Catalysed by precorrin-8X/cobalt-precorrin-8 methylmutase: BBX_2221.
Step 13: Cobyrinate <=> Cob(II)yrinate a,c diamide. Cobyrinate + 2 L-Glutamine + 2 ATP + 2 H2O <=> Cob(II)yrinate a,c diamide + 2 L-Glutamate + 2 ADP + 2 Orthophosphate (R05815, EC 6.3.5.11). Catalysed by cobyrinic acid a,c-diamide synthase: BBX_2234.

Reaction sequence 74 (genes listed for only part of it)
Step 1: Uroporphyrinogen III <=> Precorrin 2. Reaction R03194 (cobA, BBX_2964), as in step 1 of reaction sequence 73.
Step 2: Precorrin 2 <=> Precorrin 3A. S-Adenosyl-L-methionine + Precorrin 2 <=> S-Adenosyl-L-homocysteine + Precorrin 3A + H+ (R03948, EC 2.1.1.130). Catalysed by precorrin-2/cobalt-factor-2 C20-methyltransferase: cobI.
Step 3: Precorrin 3A <=> Precorrin 3B. Precorrin 3A + Oxygen + NADH + H+ <=> Precorrin 3B + NAD+ + H2O (R05217, EC 1.14.13.83). Catalysed by precorrin-3B synthase: cobG (BBX_2220).
Step 4: Precorrin 3B <=> Precorrin 4. S-Adenosyl-L-methionine + Precorrin 3B <=> S-Adenosyl-L-homocysteine + Precorrin 4 (R05180, EC 2.1.1.131). Catalysed by cobalt-precorrin 5A hydrolase / cobalt-factor III methyltransferase / precorrin-3B C17-methyltransferase: cobJ.
Step 5: Precorrin 4 <=> Precorrin 5. S-Adenosyl-L-methionine + Precorrin 4 <=> S-Adenosyl-L-homocysteine + Precorrin 5 (R05181, EC 2.1.1.133). Catalysed by precorrin-4/cobalt-precorrin-4 C11-methyltransferase: cobM.
Step 6: Precorrin 5 <=> Precorrin 6X. Reaction R05219. No gene is listed for this step.
Step 7: Precorrin 6X <=> Precorrin 6Y. Precorrin 6Y + NADP+ <=> Precorrin 6X + NADPH + H+ (R05150, EC 1.3.1.54). Catalysed by precorrin-6A/cobalt-precorrin-6A reductase: BBX_2217.
Step 8: Precorrin 6Y <=> Precorrin 8X. 2 S-Adenosyl-L-methionine + Precorrin 6Y <=> 2 S-Adenosyl-L-homocysteine + Precorrin 8X + CO2 (R05149, EC 2.1.1.132). Catalysed by precorrin-6B C5,15-methyltransferase / cobalt-precorrin-6B C5,C15-methyltransferase: cbiT.
Step 9: Precorrin 8X <=> Hydrogenobyrinate (R05177, EC 5.4.99.61). Catalysed by precorrin-8X/cobalt-precorrin-8 methylmutase: BBX_2221.
Step 10: Hydrogenobyrinate <=> Hydrogenobyrinate a,c diamide. Hydrogenobyrinate + 2 L-Glutamine + 2 ATP + 2 H2O <=> Hydrogenobyrinate a,c diamide + 2 Orthophosphate + 2 L-Glutamate + 2 ADP (R05224, EC 6.3.5.9). Catalysed by cobyrinic acid a,c-diamide synthase: BBX_2234.
Step 11: Hydrogenobyrinate a,c diamide <=> Cob(II)yrinate a,c diamide. Hydrogenobyrinate a,c diamide + Cobalt ion + ATP + H2O <=> Cob(II)yrinate a,c diamide + Orthophosphate + ADP + H+ (R05227, EC 6.6.1.2). Catalysed by cobaltochelatase CobN: cobN (BBX_2229).

Reaction sequence 75 (genes listed for only part of it)
Step 1: UDP-N-acetyl-alpha-D-glucosamine <=> UDP-3-O-(3-hydroxytetradecanoyl)-N-acetylglucosamine. (3R)-3-Hydroxytetradecanoyl-[acyl-carrier protein] + UDP-N-acetyl-alpha-D-glucosamine <=> Acyl-carrier protein + UDP-3-O-(3-hydroxytetradecanoyl)-N-acetylglucosamine (R04567, EC 2.3.1.129). Catalysed by UDP-N-acetylglucosamine acyltransferase: lpxA (BBX_1801).
Step 2: UDP-3-O-(3-hydroxytetradecanoyl)-N-acetylglucosamine <=> UDP-3-O-(3-hydroxytetradecanoyl)-D-glucosamine. UDP-3-O-(3-hydroxytetradecanoyl)-N-acetylglucosamine + H2O <=> UDP-3-O-(3-hydroxytetradecanoyl)-D-glucosamine + Acetate (R04587, EC 3.5.1.108). Catalysed by UDP-3-O-[3-hydroxymyristoyl] N-acetylglucosamine deacetylase: BBX_1056, lpxC (BBX_800).
Step 3: UDP-3-O-(3-hydroxytetradecanoyl)-D-glucosamine <=> UDP-2,3-bis(3-hydroxytetradecanoyl)glucosamine. UDP-3-O-(3-hydroxytetradecanoyl)-D-glucosamine + (3R)-3-Hydroxytetradecanoyl-[acyl-carrier protein] <=> UDP-2,3-bis(3-hydroxytetradecanoyl)glucosamine + Acyl-carrier protein (R04550, EC 2.3.1.191). Catalysed by UDP-3-O-[3-hydroxymyristoyl] glucosamine N-acyltransferase: lpxD (BBX_1799).
Step 4: UDP-2,3-bis(3-hydroxytetradecanoyl)glucosamine <=> Lipid X. UDP-2,3-bis(3-hydroxytetradecanoyl)glucosamine + H2O <=> UMP + Lipid X (R04549, EC 3.6.1.54). Catalysed by UDP-2,3-diacylglucosamine hydrolase: lpxH (BBX_1697).
Step 5: UDP-2,3-bis(3-hydroxytetradecanoyl)glucosamine + Lipid X <=> Lipid A disaccharide. UDP-2,3-bis(3-hydroxytetradecanoyl)glucosamine + Lipid X <=> UDP + Lipid A disaccharide (R04606, EC 2.4.1.182). Catalysed by lipid-A-disaccharide synthase: lpxB (BBX_1802).
Step 6: Lipid A disaccharide <=> 2,3,2'3'-Tetrakis(3-hydroxytetradecanoyl)-D-glucosaminyl-1,6-beta-D-glucosamine 1,4'-bisphosphate. ATP + Lipid A disaccharide <=> ADP + 2,3,2'3'-Tetrakis(3-hydroxytetradecanoyl)-D-glucosaminyl-1,6-beta-D-glucosamine 1,4'-bisphosphate (R04657, EC 2.7.1.130). Catalysed by tetraacyldisaccharide 4'-kinase: lpxK (BBX_3095).
Step 7: 2,3,2'3'-Tetrakis(3-hydroxytetradecanoyl)-D-glucosaminyl-1,6-beta-D-glucosamine 1,4'-bisphosphate <=> 3-Deoxy-D-manno-octulosonyl-lipid IV(A). 2,3,2'3'-Tetrakis(3-hydroxytetradecanoyl)-D-glucosaminyl-1,6-beta-D-glucosamine 1,4'-bisphosphate + CMP-3-deoxy-D-manno-octulosonate <=> 3-Deoxy-D-manno-octulosonyl-lipid IV(A) + CMP (R04658, EC 2.4.99.12). Catalysed by 3-deoxy-D-manno-octulosonic-acid transferase: BBX_1182.
Step 8: 3-Deoxy-D-manno-octulosonyl-lipid IV(A) <=> KDO2-lipid IVA. 3-Deoxy-D-manno-octulosonyl-lipid IV(A) + CMP-3-deoxy-D-manno-octulosonate <=> KDO2-lipid IVA + CMP (R05074, EC 2.4.99.13). Catalysed by 3-deoxy-D-manno-octulosonic-acid transferase: BBX_1182.
Step 9: KDO2-lipid IVA <=> Lauroyl-KDO2-lipid IV(A). Dodecanoyl-[acyl-carrier protein] + KDO2-lipid IVA <=> Lauroyl-KDO2-lipid IV(A) + Acyl-carrier protein (R05146, EC 2.3.1.241). Catalysed by Kdo2-lipid IVA lauroyltransferase/acyltransferase: BBX_170.
Step 10: Lauroyl-KDO2-lipid IV(A) <=> KDO2-lipid A. Reaction R05075. No gene is listed for this step.

Reaction sequence 76 (genes listed for only part of it)
Step 1: L-Aspartate <=> 4-Phospho-L-aspartate. Reaction R00480 (BBX_1705), as in step 1 of reaction sequence 11.
Step 2: 4-Phospho-L-aspartate <=> L-Aspartate 4-semialdehyde. Reaction R02291 (asd), as in step 2 of reaction sequence 11.
Step 3: L-Aspartate 4-semialdehyde <=> L-Homoserine. Reaction R01773 (BBX_1958), as in step 3 of reaction sequence 28. Alternatively: Reaction R01775 (BBX_1958), as in step 3 of reaction sequence 28.
Step 4: L-Homoserine <=> O-Succinyl-L-homoserine. Succinyl-CoA + L-Homoserine <=> CoA + O-Succinyl-L-homoserine (R01777, EC 2.3.1.46). Catalysed by homoserine O-acetyltransferase/O-succinyltransferase: metX (BBX_185).
Step 5: O-Succinyl-L-homoserine <=> L-Cystathionine. Reaction R03260. No gene is listed for this step.
Step 6: From the product of step 3: L-Homoserine <=> O-Phospho-L-homoserine. Reaction R01771 (thrB), as in step 4 of reaction sequence 28.
Step 7: O-Phospho-L-homoserine <=> L-Cystathionine. Reaction R13363. No gene is listed for this step.
Step 8: L-Cystathionine <=> L-Homocysteine. L-Cystathionine + H2O <=> L-Homocysteine + Ammonia + Pyruvate (R01286, EC 4.4.1.13). Catalysed by cysteine-S-conjugate beta-lyase: metC (BBX_2026).
Step 9: L-Homocysteine <=> L-Methionine. 5-Methyltetrahydrofolate + L-Homocysteine <=> Tetrahydrofolate + L-Methionine (R00946, EC 2.1.1.13). Catalysed by 5-methyltetrahydrofolate--homocysteine methyltransferase: BBX_3545, metH (BBX_3546). Alternatively: 5-Methyltetrahydropteroyltri-L-glutamate + L-Homocysteine <=> Tetrahydropteroyltri-L-glutamate + L-Methionine (R04405, EC 2.1.1.14). Catalysed by 5-methyltetrahydropteroyltriglutamate--homocysteine methyltransferase: metE (BBX_1291).

Reaction sequence 77 (genes listed for only part of it)
Step 1: Acetyl-CoA <=> Pyruvate. Reaction R01196 or R10866. No gene is listed for this step.
Step 2: Pyruvate <=> Phosphoenolpyruvate. ATP + Pyruvate + H2O <=> AMP + Phosphoenolpyruvate + Orthophosphate (R00199, EC 2.7.9.2). Catalysed by pyruvate, water dikinase: ppsA (BBX_1809).
Step 3: Phosphoenolpyruvate <=> Oxaloacetate. Orthophosphate + Oxaloacetate <=> H2O + Phosphoenolpyruvate + CO2 (R00345, EC 4.1.1.31). Catalysed by phosphoenolpyruvate carboxylase: BBX_2966.
Step 4: Oxaloacetate <=> (S)-Malate. Reaction R00342 (mdh), as in step 10 of reaction sequence 4.
Step 5: (S)-Malate <=> Fumarate. Reaction R01082 (BBX_5449, fumC), as in step 9 of reaction sequence 4.
Step 6: Fumarate <=> Succinate. Reaction R02164 (sdhA, BBX_4237, BBX_4904, sdhC, sdhD), as in step 8 of reaction sequence 4.
Step 7: Succinate <=> Succinyl-CoA. Reaction R00405 (sucD, sucC), as in step 7 of reaction sequence 4.
Step 8: Succinyl-CoA <=> 2-Oxoglutarate. Reaction R01197. No gene is listed for this step.
Step 9: 2-Oxoglutarate <=> Isocitrate. Reaction R00267 (icd), as in step 3 of reaction sequence 4.
Step 10: Isocitrate <=> cis-Aconitate. Reaction R01900 (acnA), as in step 2 of reaction sequence 4.
Step 11: cis-Aconitate <=> Citrate. Reaction R01325 (acnA), as in step 2 of reaction sequence 4.
Step 12: Citrate <=> (3S)-Citryl-CoA. Reaction R01322. No gene is listed for this step.
Step 13: (3S)-Citryl-CoA <=> Oxaloacetate + Acetyl-CoA. Reaction R00354. No gene is listed for this step.

Reaction sequence 78 (genes listed for only part of it)
Step 1: Malonyl-[acyl-carrier protein] <=> Malonyl-[acp] methyl ester. S-Adenosyl-L-methionine + Malonyl-[acyl-carrier protein] <=> S-Adenosyl-L-homocysteine + Malonyl-[acp] methyl ester (R09543, EC 2.1.1.197). Catalysed by malonyl-CoA O-methyltransferase: BBX_3479.
Step 2: Malonyl-[acp] methyl ester <=> 3-Ketoglutaryl-[acp] methyl ester. Malonyl-[acp] methyl ester + Malonyl-[acyl-carrier protein] <=> 3-Ketoglutaryl-[acp] methyl ester + CO2 + Acyl-carrier protein (R10115, EC 2.3.1.179). Catalysed by 3-oxoacyl-[acyl-carrier-protein] synthase II: fabF.
Step 3: 3-Ketoglutaryl-[acp] methyl ester <=> 3-Hydroxyglutaryl-[acp] methyl ester. 3-Ketoglutaryl-[acp] methyl ester + NADPH + H+ <=> 3-Hydroxyglutaryl-[acp] methyl ester + NADP+ (R10116, EC 1.1.1.100). Catalysed by 3-oxoacyl-[acyl-carrier protein] reductase: fabG, BBX_2803, BBX_2961, BBX_3709, BBX_5835, BBX_5994.
Step 4: 3-Hydroxyglutaryl-[acp] methyl ester <=> Enoylglutaryl-[acp] methyl ester. 3-Hydroxyglutaryl-[acp] methyl ester <=> Enoylglutaryl-[acp] methyl ester + H2O (R10117, EC 4.2.1.59). Catalysed by 3-hydroxyacyl-[acyl-carrier-protein] dehydratase: fabZ.
Step 5: Enoylglutaryl-[acp] methyl ester <=> Glutaryl-[acp] methyl ester. Enoylglutaryl-[acp] methyl ester + NADPH + H+ <=> Glutaryl-[acp] methyl ester + NADP+ (R10118, EC 1.3.1.10). Catalysed by enoyl-[acyl-carrier protein] reductase I: fabI.
Step 6: Glutaryl-[acp] methyl ester <=> 3-Ketopimeloyl-[acp] methyl ester. Glutaryl-[acp] methyl ester + Malonyl-[acyl-carrier protein] <=> 3-Ketopimeloyl-[acp] methyl ester + CO2 + Acyl-carrier protein (R10119, EC 2.3.1.179). Catalysed by 3-oxoacyl-[acyl-carrier-protein] synthase II: fabF.
Step 7: 3-Ketopimeloyl-[acp] methyl ester <=> 3-Hydroxypimeloyl-[acp] methyl ester. 3-Ketopimeloyl-[acp] methyl ester + NADPH + H+ <=> 3-Hydroxypimeloyl-[acp] methyl ester + NADP+ (R10120, EC 1.1.1.100). Catalysed by 3-oxoacyl-[acyl-carrier protein] reductase: fabG, BBX_2803, BBX_2961, BBX_3709, BBX_5835, BBX_5994.
Step 8: 3-Hydroxypimeloyl-[acp] methyl ester <=> Enoylpimeloyl-[acp] methyl ester. 3-Hydroxypimeloyl-[acp] methyl ester <=> Enoylpimeloyl-[acp] methyl ester + H2O (R10121, EC 4.2.1.59). Catalysed by 3-hydroxyacyl-[acyl-carrier-protein] dehydratase: fabZ.
Step 9: Enoylpimeloyl-[acp] methyl ester <=> Pimeloyl-[acyl-carrier protein] methyl ester. Enoylpimeloyl-[acp] methyl ester + NADPH + H+ <=> Pimeloyl-[acyl-carrier protein] methyl ester + NADP+ (R10122, EC 1.3.1.10). Catalysed by enoyl-[acyl-carrier protein] reductase I: fabI.
Step 10: Pimeloyl-[acyl-carrier protein] methyl ester <=> Pimeloyl-[acyl-carrier protein]. Reaction R09725. No gene is listed for this step.

Reaction sequence 79 (genes listed for only part of it)
Step 1: GTP <=> 2,5-Diamino-6-(5-phospho-D-ribosylamino)pyrimidin-4(3H)-one. GTP + 4 H2O <=> Formate + 2,5-Diamino-6-(5-phospho-D-ribosylamino)pyrimidin-4(3H)-one + 2 Orthophosphate (R00425, EC 3.5.4.25). Catalysed by GTP cyclohydrolase II: BBX_3573, ribA (BBX_6012); 3,4-dihydroxy 2-butanone 4-phosphate synthase / GTP cyclohydrolase II: ribB (BBX_1220).
Step 2: 2,5-Diamino-6-(5-phospho-D-ribosylamino)pyrimidin-4(3H)-one <=> 5-Amino-6-(5'-phosphoribosylamino)uracil. 2,5-Diamino-6-(5-phospho-D-ribosylamino)pyrimidin-4(3H)-one + H2O <=> 5-Amino-6-(5'-phosphoribosylamino)uracil + Ammonia (R03459, EC 3.5.4.26). Catalysed by diaminohydroxyphosphoribosylaminopyrimidine deaminase / 5-amino-6-(5-phosphoribosylamino)uracil reductase: ribD (BBX_1223), ribD (BBX_3577).
Step 3: 5-Amino-6-(5'-phosphoribosylamino)uracil <=> 5-Amino-6-(5'-phospho-D-ribitylamino)uracil. 5-Amino-6-(5'-phospho-D-ribitylamino)uracil + NADP+ <=> 5-Amino-6-(5'-phosphoribosylamino)uracil + NADPH + H+ (R03458, EC 1.1.1.193). Catalysed by diaminohydroxyphosphoribosylaminopyrimidine deaminase / 5-amino-6-(5-phosphoribosylamino)uracil reductase: ribD.
Step 4: 5-Amino-6-(5'-phospho-D-ribitylamino)uracil <=> 5-Amino-6-(1-D-ribitylamino)uracil. Reaction R07280. No gene is listed for this step.
Step 5: New starting compound: D-Ribulose 5-phosphate <=> L-3,4-Dihydroxybutan-2-one 4-phosphate. D-Ribulose 5-phosphate <=> L-3,4-Dihydroxybutan-2-one 4-phosphate + Formate (R07281, EC 4.1.99.12). Catalysed by 3,4-dihydroxy 2-butanone 4-phosphate synthase: ribB (BBX_3273); 3,4-dihydroxy 2-butanone 4-phosphate synthase / GTP cyclohydrolase II: ribB.
Step 6: 5-Amino-6-(1-D-ribitylamino)uracil + L-3,4-Dihydroxybutan-2-one 4-phosphate <=> 6,7-Dimethyl-8-(D-ribityl)lumazine. 5-Amino-6-(1-D-ribitylamino)uracil + L-3,4-Dihydroxybutan-2-one 4-phosphate <=> 6,7-Dimethyl-8-(D-ribityl)lumazine + 2 H2O + Orthophosphate (R04457, EC 2.5.1.78). Catalysed by 6,7-dimethyl-8-ribityllumazine synthase: ribH (BBX_1219).
Step 7: 6,7-Dimethyl-8-(D-ribityl)lumazine <=> Riboflavin. 2 6,7-Dimethyl-8-(D-ribityl)lumazine <=> Riboflavin + 5-Amino-6-(1-D-ribitylamino)uracil (R00066, EC 2.5.1.9). Catalysed by riboflavin synthase: ribE (BBX_1222).
Step 8: Riboflavin <=> FMN. ATP + Riboflavin <=> ADP + FMN (R00549, EC 2.7.1.26). Catalysed by riboflavin kinase / FMN adenylyltransferase: ribF (BBX_3063).
Step 9: FMN <=> FAD. ATP + FMN <=> Diphosphate + FAD (R00161, EC 2.7.7.2). Catalysed by riboflavin kinase / FMN adenylyltransferase: ribF.

Reaction sequence 80 (genes listed for only part of it)
Step 1: D-Glyceraldehyde 3-phosphate + Pyruvate <=> 1-Deoxy-D-xylulose 5-phosphate. Pyruvate + D-Glyceraldehyde 3-phosphate <=> 1-Deoxy-D-xylulose 5-phosphate + CO2 (R05636, EC 2.2.1.7). Catalysed by 1-deoxy-D-xylulose-5-phosphate synthase: dxs (BBX_4327).
Step 2: 1-Deoxy-D-xylulose 5-phosphate <=> 2-C-Methyl-D-erythritol 4-phosphate. 2-C-Methyl-D-erythritol 4-phosphate + NADP+ <=> 1-Deoxy-D-xylulose 5-phosphate + NADPH + H+ (R05688, EC 1.1.1.267). Catalysed by 1-deoxy-D-xylulose-5-phosphate reductoisomerase: dxr (BBX_1795).
Step 3: 2-C-Methyl-D-erythritol 4-phosphate <=> 4-(Cytidine 5'-diphospho)-2-C-methyl-D-erythritol. 2-C-Methyl-D-erythritol 4-phosphate + CTP <=> 4-(Cytidine 5'-diphospho)-2-C-methyl-D-erythritol + Diphosphate (R05633, EC 2.7.7.60). Catalysed by 2-C-methyl-D-erythritol 4-phosphate cytidylyltransferase: ispD (BBX_1852).
Step 4: 4-(Cytidine 5'-diphospho)-2-C-methyl-D-erythritol <=> 2-Phospho-4-(cytidine 5'-diphospho)-2-C-methyl-D-erythritol. 4-(Cytidine 5'-diphospho)-2-C-methyl-D-erythritol + ATP <=> 2-Phospho-4-(cytidine 5'-diphospho)-2-C-methyl-D-erythritol + ADP (R05634, EC 2.7.1.148). Catalysed by 4-diphosphocytidyl-2-C-methyl-D-erythritol kinase: ispE (BBX_3403).
Step 5: 2-Phospho-4-(cytidine 5'-diphospho)-2-C-methyl-D-erythritol <=> 2-C-Methyl-D-erythritol 2,4-cyclodiphosphate. 2-Phospho-4-(cytidine 5'-diphospho)-2-C-methyl-D-erythritol <=> 2-C-Methyl-D-erythritol 2,4-cyclodiphosphate + CMP (R05637, EC 4.6.1.12). Catalysed by 2-C-methyl-D-erythritol 2,4-cyclodiphosphate synthase: ispF (BBX_1853).
Step 6: 2-C-Methyl-D-erythritol 2,4-cyclodiphosphate <=> 1-Hydroxy-2-methyl-2-butenyl 4-diphosphate. 2-C-Methyl-D-erythritol 2,4-cyclodiphosphate + 2 Reduced ferredoxin <=> 1-Hydroxy-2-methyl-2-butenyl 4-diphosphate + H2O + 2 Oxidized ferredoxin (R08689, EC 1.17.7.1). Catalysed by (E)-4-hydroxy-3-methylbut-2-enyl-diphosphate synthase: ispG (BBX_1994). Alternatively: 1-Hydroxy-2-methyl-2-butenyl 4-diphosphate + H2O + Oxidized flavodoxin <=> 2-C-Methyl-D-erythritol 2,4-cyclodiphosphate + Reduced flavodoxin (R10859, EC 1.17.7.3). Catalysed by (E)-4-hydroxy-3-methylbut-2-enyl-diphosphate synthase: ispG.
Step 7: 1-Hydroxy-2-methyl-2-butenyl 4-diphosphate <=> Isopentenyl diphosphate. 1-Hydroxy-2-methyl-2-butenyl 4-diphosphate + 2 Reduced ferredoxin + 2 H+ <=> Isopentenyl diphosphate + 2 Oxidized ferredoxin + H2O (R05884, EC 1.17.7.4). Catalysed by 4-hydroxy-3-methylbut-2-en-1-yl diphosphate reductase: ispH (BBX_3051), ispH (BBX_4803).
Step 8: Isopentenyl diphosphate <=> Dimethylallyl diphosphate. Reaction R01123. No gene is listed for this step.

Reaction sequence 81 (genes listed for only part of it)
Step 1: L-Glutamyl-tRNA(Glu) <=> (S)-4-Amino-5-oxopentanoate. Reaction R04109 (hemA), as in step 2 of reaction sequence 7.
Step 2: (S)-4-Amino-5-oxopentanoate <=> 5-Aminolevulinate. Reaction R02272 (hemL, BBX_4806), as in step 3 of reaction sequence 7.
Step 3: 5-Aminolevulinate <=> Porphobilinogen. Reaction R00036 (BBX_606), as in step 4 of reaction sequence 7.
Step 4: Porphobilinogen <=> Hydroxymethylbilane. Reaction R00084 (hemC), as in step 5 of reaction sequence 7.
Step 5: Hydroxymethylbilane <=> Uroporphyrinogen III. Reaction R03165 (BBX_2964), as in step 6 of reaction sequence 7.
Step 6: Uroporphyrinogen III <=> Coproporphyrinogen III. Reaction R03197 (hemE), as in step 7 of reaction sequence 7.
Step 7: Coproporphyrinogen III <=> Coproporphyrin III. Coproporphyrinogen III + 3 Oxygen <=> Coproporphyrin III + 3 Hydrogen peroxide (R04178, EC 1.3.3.15). Catalysed by protoporphyrinogen/coproporphyrinogen III oxidase: BBX_3735.
Step 8: Coproporphyrin III <=> Fe-coproporphyrin III. Fe-coproporphyrin III + 2 H+ <=> Coproporphyrin III + Fe2+ (R11329, EC 4.99.1.9). Catalysed by protoporphyrin/coproporphyrin ferrochelatase: hemH.
Step 9: Fe-coproporphyrin III <=> Heme. Reaction R11522. No gene is listed for this step.

Reaction sequence 82 (genes listed for only part of it)
Step 1: Phenylacetic acid <=> Phenylacetyl-CoA. ATP + Phenylacetic acid + CoA <=> AMP + Diphosphate + Phenylacetyl-CoA (R02539, EC 6.2.1.30). Catalysed by phenylacetate-CoA ligase: BBX_5826, paaF (BBX_768).
Step 2: Phenylacetyl-CoA <=> 2-(1,2-Epoxy-1,2-dihydrophenyl)acetyl-CoA. Phenylacetyl-CoA + Oxygen + NADPH + H+ <=> 2-(1,2-Epoxy-1,2-dihydrophenyl)acetyl-CoA + H2O + NADP+ (R09838, EC 1.14.13.149). Catalysed by ring-1,2-phenylacetyl-CoA epoxidase subunit PaaA: BBX_548; ring-1,2-phenylacetyl-CoA epoxidase subunit PaaB: BBX_547; ring-1,2-phenylacetyl-CoA epoxidase subunit PaaC: BBX_546; ring-1,2-phenylacetyl-CoA epoxidase subunit PaaD: paaJ (BBX_545); ring-1,2-phenylacetyl-CoA epoxidase subunit PaaE: BBX_544.
Step 3: 2-(1,2-Epoxy-1,2-dihydrophenyl)acetyl-CoA <=> 2-Oxepin-2(3H)-ylideneacetyl-CoA (R09837, EC 5.3.3.18). Catalysed by 2-(1,2-epoxy-1,2-dihydrophenyl)acetyl-CoA isomerase: BBX_5823, paaB (BBX_770).
Step 4: 2-Oxepin-2(3H)-ylideneacetyl-CoA <=> 3-Oxo-5,6-dehydrosuberyl-CoA semialdehyde. Reaction R09836. No gene is listed for this step.
Step 5: 3-Oxo-5,6-dehydrosuberyl-CoA semialdehyde <=> 3-Oxo-5,6-dehydrosuberyl-CoA. Reaction R09820. No gene is listed for this step.
Step 6: 3-Oxo-5,6-dehydrosuberyl-CoA <=> 5-Carboxy-2-pentenoyl-CoA. 3-Oxo-5,6-dehydrosuberyl-CoA + CoA <=> 5-Carboxy-2-pentenoyl-CoA + Acetyl-CoA (R09839, EC 2.3.1.223). Catalysed by 2-(1,2-epoxy-1,2-dihydrophenyl)acetyl-CoA isomerase: BBX_5823, paaB.
Step 7: 5-Carboxy-2-pentenoyl-CoA <=> (3S)-3-Hydroxyadipyl-CoA. 5-Carboxy-2-pentenoyl-CoA + H2O <=> (3S)-3-Hydroxyadipyl-CoA (R06942, EC 4.2.1.17). Catalysed by enoyl-CoA hydratase: BBX_773; 3-hydroxyacyl-CoA dehydrogenase / enoyl-CoA hydratase / 3-hydroxybutyryl-CoA epimerase: BBX_272.
Step 8: (3S)-3-Hydroxyadipyl-CoA <=> 3-Oxoadipyl-CoA. (3S)-3-Hydroxyadipyl-CoA + NAD+ <=> 3-Oxoadipyl-CoA + NADH + H+ (R06941, EC 1.1.1.35). Catalysed by 3-hydroxyacyl-CoA dehydrogenase / enoyl-CoA hydratase / 3-hydroxybutyryl-CoA epimerase: BBX_272.
Step 9: 3-Oxoadipyl-CoA <=> Succinyl-CoA. Succinyl-CoA + Acetyl-CoA <=> CoA + 3-Oxoadipyl-CoA (R00829, EC 2.3.1.16). Catalysed by acetyl-CoA acyltransferase: BBX_1906, BBX_3301.

Reaction sequence 83 (genes listed for only part of it)
Step 1: L-Tryptophan <=> L-Formylkynurenine. L-Tryptophan + Oxygen <=> L-Formylkynurenine (R00678, EC 1.13.11.11). Catalysed by tryptophan 2,3-dioxygenase: kynA (BBX_3127).
Step 2: L-Formylkynurenine <=> L-Kynurenine. L-Formylkynurenine + H2O <=> Formate + L-Kynurenine (R01959, EC 3.5.1.9). Catalysed by arylformamidase: BBX_2532; arylformamidase: kynB (BBX_3125).
Step 3: L-Kynurenine <=> 3-Hydroxy-L-kynurenine. Reaction R01960. No gene is listed for this step.
Step 4: 3-Hydroxy-L-kynurenine <=> 3-Hydroxyanthranilate. 3-Hydroxy-L-kynurenine + H2O <=> 3-Hydroxyanthranilate + L-Alanine (R02668, EC 3.7.1.3). Catalysed by kynureninase: kynU (BBX_3126).
Step 5: 3-Hydroxyanthranilate <=> 2-Amino-3-carboxymuconate semialdehyde. Reaction R02665. No gene is listed for this step.
Step 6: 2-Amino-3-carboxymuconate semialdehyde <=> Quinolinate. Quinolinate + H2O <=> 2-Amino-3-carboxymuconate semialdehyde (R04293). Non-enzymatic.
Step 7: Quinolinate <=> Nicotinate D-ribonucleotide. Reaction R03348 (nadC), as in step 3 of reaction sequence 18.
Step 8: Nicotinate D-ribonucleotide <=> Deamino-NAD+. Reaction R03005 (BBX_2808), as in step 4 of reaction sequence 18.
Step 9: Deamino-NAD+ <=> NAD+. Reaction R00189 (nadE), as in step 5 of reaction sequence 18. Alternatively: Reaction R00257 (nadE), as in step 5 of reaction sequence 18.

Reaction sequence 84
Step 1: L-Glutamine <=> Carbamoyl phosphate. 2 ATP + L-Glutamine + HCO3- + H2O <=> 2 ADP + Orthophosphate + L-Glutamate + Carbamoyl phosphate (R00575, EC 6.3.5.5). Catalysed by carbamoyl-phosphate synthase large subunit: carB (BBX_2605); carbamoyl-phosphate synthase small subunit: carA (BBX_2607).
Step 2: Carbamoyl phosphate <=> N-Carbamoyl-L-aspartate. Carbamoyl phosphate + L-Aspartate <=> Orthophosphate + N-Carbamoyl-L-aspartate (R01397, EC 2.1.3.2). Catalysed by aspartate carbamoyltransferase catalytic subunit: pyrB (BBX_1155), pyrB (BBX_3654).
Step 3: N-Carbamoyl-L-aspartate <=> (S)-Dihydroorotate. (S)-Dihydroorotate + H2O <=> N-Carbamoyl-L-aspartate (R01993, EC 3.5.2.3). Catalysed by dihydroorotase: pyrC (BBX_1156), pyrC (BBX_4042), pyrC (BBX_926).
Step 4: (S)-Dihydroorotate <=> Orotate. (S)-Dihydroorotate + Quinone <=> Orotate + Hydroquinone (R01868, EC 1.3.5.2). Catalysed by dihydroorotate dehydrogenase: pyrD (BBX_2336).
Step 5: Orotate + 5-Phospho-alpha-D-ribose 1-diphosphate <=> Orotidine 5'-phosphate. Orotidine 5'-phosphate + Diphosphate <=> Orotate + 5-Phospho-alpha-D-ribose 1-diphosphate (R01870, EC 2.4.2.10). Catalysed by orotate phosphoribosyltransferase: pyrE (BBX_535).
Step 6: Orotidine 5'-phosphate <=> UMP. Orotidine 5'-phosphate <=> UMP + CO2 (R00965, EC 4.1.1.23). Catalysed by orotidine-5'-phosphate decarboxylase: pyrF (BBX_874).

Reaction sequence 85 (genes listed for only part of it)
Step 1: AMP <=> IMP. Reaction R00181. No gene is listed for this step.
Step 2: IMP <=> Inosine. IMP + H2O <=> Inosine + Orthophosphate (R01126, EC 3.1.3.5). Catalysed by 5'/3'-nucleotidase: surE (BBX_1983).
Step 3: From the substrate of step 1: AMP <=> Adenosine. AMP + H2O <=> Adenosine + Orthophosphate (R00183, EC 3.1.3.5). Catalysed by 5'/3'-nucleotidase: surE.
Step 4: Adenosine <=> Inosine. Adenosine + H2O <=> Inosine + Ammonia (R01560, EC 3.5.4.4). Catalysed by purine-nucleoside/S-methyl-5'-thioadenosine phosphorylase / adenosine deaminase: BBX_2016.
Step 5: Inosine <=> Hypoxanthine. Inosine + Orthophosphate <=> Hypoxanthine + alpha-D-Ribose 1-phosphate (R01863, EC 2.4.2.1). Catalysed by purine-nucleoside/S-methyl-5'-thioadenosine phosphorylase / adenosine deaminase: BBX_2016.
Step 6: Hypoxanthine <=> Xanthine. Hypoxanthine + NAD+ + H2O <=> Xanthine + NADH + H+ (R01768, EC 1.17.1.4). Catalysed by xanthine dehydrogenase large subunit: xdhB (BBX_1118).
Step 7: Xanthine <=> Urate. Xanthine + NAD+ + H2O <=> Urate + NADH + H+ (R02103, EC 1.17.1.4). Catalysed by xanthine dehydrogenase large subunit: xdhB.

Reaction sequence 86 (genes listed for only part of it)
Step 1: Sulfur-carrier protein <=> Adenylyl-[sulfur-carrier protein]. Reaction R07459. No gene is listed for this step.
Step 2: Adenylyl-[sulfur-carrier protein] <=> Thiocarboxy-[sulfur-carrier protein]. Reaction R07461. No gene is listed for this step.
Step 3: New starting compound: Glycine <=> Iminoglycine. Glycine + Oxygen <=> Iminoglycine + Hydrogen peroxide (R07463, EC 1.4.3.19). Catalysed by glycine oxidase: BBX_637.
Step 4: 1-Deoxy-D-xylulose 5-phosphate + Iminoglycine + Thiocarboxy-[sulfur-carrier protein] <=> 2-[(2R,5Z)-2-Carboxy-4-methylthiazol-5(2H)-ylidene]ethyl phosphate. 1-Deoxy-D-xylulose 5-phosphate + Iminoglycine + Thiocarboxy-[sulfur-carrier protein] <=> 2-[(2R,5Z)-2-Carboxy-4-methylthiazol-5(2H)-ylidene]ethyl phosphate + Sulfur-carrier protein + 2 H2O (R10247, EC 2.8.1.10). Catalysed by thiazole synthase: BBX_639.
Step 5: 2-[(2R,5Z)-2-Carboxy-4-methylthiazol-5(2H)-ylidene]ethyl phosphate <=> 2-(2-Carboxy-4-methylthiazol-5-yl)ethyl phosphate. Reaction R09977. No gene is listed for this step.
Step 6: New starting compound: Aminoimidazole ribotide <=> 4-Amino-2-methyl-5-(phosphooxymethyl)pyrimidine. Aminoimidazole ribotide + S-Adenosyl-L-methionine <=> 4-Amino-2-methyl-5-(phosphooxymethyl)pyrimidine + 5'-Deoxyadenosine + L-Methionine + Formate + CO (R03472, EC 4.1.99.17). Catalysed by phosphomethylpyrimidine synthase: thiC (BBX_2672).
Step 7: 4-Amino-2-methyl-5-(phosphooxymethyl)pyrimidine <=> 4-Amino-5-hydroxymethyl-2-methylpyrimidine diphosphate. Reaction R04509 (BBX_1149, thiD), as in step 3 of reaction sequence 53.
Step 8: 4-Amino-5-hydroxymethyl-2-methylpyrimidine diphosphate + 2-(2-Carboxy-4-methylthiazol-5-yl)ethyl phosphate <=> Thiamin monophosphate. 4-Amino-5-hydroxymethyl-2-methylpyrimidine diphosphate + 2-(2-Carboxy-4-methylthiazol-5-yl)ethyl phosphate <=> Thiamin monophosphate + Diphosphate + CO2 (R10712, EC 2.5.1.3). Catalysed by thiamine-phosphate pyrophosphorylase: thiE.
Step 9: Thiamin monophosphate <=> Thiamin diphosphate. ATP + Thiamin monophosphate <=> ADP + Thiamin diphosphate (R00617, EC 2.7.4.16). Catalysed by thiamine-monophosphate kinase: thiL (BBX_877).

Reaction sequence 87 (genes listed for only part of it)
Step 1: D-Erythrose 4-phosphate <=> 4-Phospho-D-erythronate. Reaction R01825. No gene is listed for this step.
Step 2: 4-Phospho-D-erythronate <=> 2-Oxo-3-hydroxy-4-phosphobutanoate. Reaction R04210. No gene is listed for this step.
Step 3: 2-Oxo-3-hydroxy-4-phosphobutanoate <=> O-Phospho-4-hydroxy-L-threonine. O-Phospho-4-hydroxy-L-threonine + 2-Oxoglutarate <=> 2-Oxo-3-hydroxy-4-phosphobutanoate + L-Glutamate (R05085, EC 2.6.1.52). Catalysed by phosphoserine aminotransferase: serC.
Step 4: O-Phospho-4-hydroxy-L-threonine <=> 2-Amino-3-oxo-4-phosphonooxybutyrate. O-Phospho-4-hydroxy-L-threonine + NAD+ <=> 2-Amino-3-oxo-4-phosphonooxybutyrate + NADH + H+ (R05681, EC 1.1.1.262). Catalysed by 4-hydroxythreonine-4-phosphate dehydrogenase: pdxA (BBX_3291).
Step 5: 2-Amino-3-oxo-4-phosphonooxybutyrate <=> 3-Amino-2-oxopropyl phosphate. 2-Amino-3-oxo-4-phosphonooxybutyrate <=> 3-Amino-2-oxopropyl phosphate + CO2 (R07406, EC 1.1.1.262). Catalysed by 4-hydroxythreonine-4-phosphate dehydrogenase: pdxA.
Step 6: 3-Amino-2-oxopropyl phosphate <=> Pyridoxine phosphate. 3-Amino-2-oxopropyl phosphate + 1-Deoxy-D-xylulose 5-phosphate <=> Pyridoxine phosphate + Orthophosphate + 2 H2O (R05838, EC 2.6.99.2). Catalysed by pyridoxine 5-phosphate synthase: pdxJ (BBX_1416).
Step 7: Pyridoxine phosphate <=> Pyridoxal phosphate. Pyridoxine phosphate + Oxygen <=> Hydrogen peroxide + Pyridoxal phosphate (R00278, EC 1.4.3.5). Catalysed by pyridoxamine 5'-phosphate oxidase: pdxH (BBX_3119).

Reaction sequence 88
Step 1: Nitrate <=> Nitrite. Reaction R00798 (BBX_1581, BBX_3611, narH, BBX_3416, narI), as in step 1 of reaction sequence 62.
Step 2: Nitrite <=> Nitric oxide. Nitric oxide + H2O + Ferricytochrome c <=> Nitrite + Ferrocytochrome c + H+ (R00783, EC 1.7.2.1). Catalysed by nitrite reductase (NO-forming): BBX_3921, nirK (BBX_3959). Alternatively: Nitric oxide + H2O + Oxidized azurin <=> Nitrite + Reduced azurin + H+ (R00785, EC 1.7.2.1). Catalysed by nitrite reductase (NO-forming): BBX_3921, nirK.

Name of this pathway: Metabolic pathways - Burkholderia pseudomallei MSHR520
KEGG pathway bpsd01100
